AGORA2 Streptococcus mitis SK564: Histidine metabolism
Organism: Streptococcus mitis SK564
3 reactions and 5 genes.

1. formimidoylglutamase (FGLU), EC 3.5.3.8
   N-Formimidoyl-L-glutamate + H2O + H+ -> Formamide + L-glutamate  (cytosol)
   Genes: SMSK564_RS09750 or SMSK564_RS09760

2. Histidine Decarboxylase (HISDC), EC 4.1.1.22, 4.1.1.28
   H+ + L-histidine -> CO2 + Histamine  (cytosol)
   Genes: WP_000058176.1 or SMSK564_RS05195

3. N-Formyl-L-aspartate amidohydrolase (NFASPAH)
   H2O + N-Formyl-L-aspartate <-> L-aspartate + Formate  (cytosol)
   Genes: SMSK564_RS0102320